Glutamate metabolism in an organism or community that the file does not name
Subsystem of bg11-EX_photon_e:127.48-control_30Context_Model (extrevaro/e-merlin), a genome-scale metabolic model of an organism or community that the file does not name. It holds 5 reactions and 7 genes.
The model file names no subsystems; reactions are grouped by the subsystem or pathway that their identifiers have in BiGG, VMH, KEGG or MetaCyc, so a group may be only a fragment of its pathway.

- H2O + L-Glutamine -> L-Glutamate + Ammonium in the cytosol. Glutaminase (EC 1.4.1.13, 1.4.7.1, 3.5.1.2), encoded by SGL_RS09060.
- H+ + L-Glutamate -> CO2 + 4-Aminobutanoate in the cytosol. Glutamate Decarboxylase (EC 4.1.1.15), encoded by SGL_RS04385.
- H2O + NADP+ + L-Glutamate <-> H+ + NADPH + 2-Oxoglutarate + Ammonium in the cytosol. Glutamate dehydrogenase (NADP) (EC 1.4.1.13, 1.4.1.3, 1.4.1.4), encoded by SGL_RS16330.
- H+ + NADH + 2-Oxoglutarate + L-Glutamine -> NAD+ + 2 L-Glutamate in the cytosol. Glutamate synthase  NADH2 (EC 1.4.1.14), encoded by SGL_RS02895 and SGL_RS04160.
- ATP C10H12N5O13P3 + L-Glutamate + Ammonium -> ADP C10H12N5O10P2 + H+ + Phosphate + L-Glutamine in the cytosol. Glutamine synthetase (EC 6.3.1.2), encoded by SGL_RS04340 or SGL_RS11925.

Genes: SGL_RS09060, SGL_RS04385, SGL_RS16330, SGL_RS02895, SGL_RS04160, SGL_RS04340, SGL_RS11925